One subsystem of AGORA2 Streptococcus mutans TCI 92, a genome-scale metabolic model of Streptococcus mutans TCI 92, version 2.01: 4 reactions and 9 genes.

reaction | equation | compartment | EC | gene rule | PMID
Oxaloacetate Decarboxylase | H+ + Oxaloacetate → CO2 + Pyruvate | cytosol | 1.1.1.38, 1.1.1.40, 4.1.1.-, 4.1.1.3 | K5K_RS0104615 or K5K_RS0104580 or K5K_RS0104585 or (K5K_RS0104190 or WP_019319385.1) | -
ATP:(R)-Glycerate 3-Phosphotransferase Ec:2.7.1.31 | ATP + D-glycerate → 3-Phospho-D-glycerate + ADP + H+ | cytosol | 2.7.1.31 | (WP_002263192.1 or K5K_RS0105685) or K5K_RS0104270 | -
Isocitrate:NADP+ Oxidoreductase (Decarboxylating) Ec:1.1.1.42 | Isocitrate + NADP+ ⇌ oxalatosuccinate(3-) + H+ + NADPH | cytosol | 1.1.1.42 | K5K_RS0103025 | -
Oxalosuccinate:NADP+ Oxidoreductase (Decarboxylating) Ec:1.1.1.42 | oxalatosuccinate(3-) + H+ → 2-Oxoglutarate + CO2 | cytosol | 1.1.1.42 | K5K_RS0103025 | -

Genes: K5K_RS0104615, K5K_RS0104580, K5K_RS0104585, K5K_RS0104190, WP_019319385.1, K5K_RS0103025, WP_002263192.1, K5K_RS0105685, K5K_RS0104270

Subsystem: Unassigned